A KEGG organism pathway
Organism: Bacillus pumilus MTCC B6033 (Prokaryotes > Bacteria > Bacilli > Bacillus)
Genes are placed on KEGG's reference pathway by orthology. The organism may not use every step.
Only part of this genome's gene assignments is listed here.

Genes
* BW16_13815: 6-phosphofructokinase [K00850; EC 2.7.1.11]
* BW16_08725: polynucleotide phosphorylase [K00962; EC 2.7.7.8]
* eno (BW16_16405): enolase [K01689; EC 4.2.1.11]
* BW16_17810: transcription termination factor Rho [K03628]
* BW16_03510: ATP-dependent DNA helicase RecG [K03654; EC 5.6.2.4]
* BW16_10160: ATP-dependent DNA helicase RecQ [K03654; EC 5.6.2.4]
* BW16_11085: ATP-dependent DNA helicase [K03654; EC 5.6.2.4]
* BW16_09005: host factor-I protein [K03666]
* dnaK (BW16_12330): molecular chaperone DnaK [K04043]
* groEL (BW16_03100): molecular chaperone GroEL [K04077; EC 5.6.1.7]
* BW16_02550: DEAD/DEAH box helicase [K05592; EC 5.6.2.7]
* BW16_13950: RNA helicase [K05592; EC 5.6.2.7]
* BW16_16300: ribonuclease R [K12573; EC 3.1.13.1]
* BW16_08865: ribonucrease Y [K18682; EC 3.1.-.-]

This pathway is RNA degradation - Bacillus pumilus MTCC B6033.
KEGG pathway bpum03018
Class: Genetic Information Processing > Folding, sorting and degradation
